Path2Models BMID000000141729: Glyoxylate and dicarboxylate metabolism
Organism: Lactobacillus sanfranciscensis (strain TMW 1.1304)
12 reactions and 13 genes.
The model assigns no subsystems; reactions are grouped by the KEGG pathway of their KEGG reaction, so a group may be only a fragment of its pathway. Arrows are two-way because the pipeline did not curate directions.

1. Acetyl-CoA:acetyl-CoA C-acetyltransferase, EC 2.3.1.16, 2.3.1.9
   CoA + acetoacetyl-CoA(4-) ⇌ 2 acetyl-CoA(4-)  (intracellular)
   Genes: LSA_01210

2. acetyl-CoA:oxaloacetate C-acetyltransferase (thioester-hydrolysing), EC 2.3.3.1, 2.3.3.3, 4.1.3.7
   H2O + acetyl-CoA(4-) + oxaloacetate ⇌ H(+) + CoA + citrate  (intracellular)
   Genes: LSA_12980 or LSA_12990 or LSA_13000

3. citrate hydro-lyase (cis-aconitate-forming), EC 4.2.1.3, 4.2.1.4
   H2O + cis-aconitate(3-) ⇌ citrate  (intracellular)

4. L-Glutamate:ammonia ligase (ADP-forming), EC 6.3.1.2
   H(+) + L-glutamine zwitterion + ADP + phosphate ⇌ NH4(+) + ATP + L-glutamate  (intracellular)
   Genes: LSA_04360 or MetaCyc_GIWZ_462_MONOMER

5. glycine synthase, EC 1.4.4.2, 1.8.1.4, 2.1.2.10
   glycine + (6S)-5,6,7,8-tetrahydrofolate + NAD(+) ⇌ NADH(2-) + CO(2) + NH4(+) + (6R)-5,10-methylenetetrahydrofolate  (intracellular)
   Genes: MetaCyc_GIWZ_1464_MONOMER

6. Formate:NAD+ oxidoreductase, EC 1.2.1.2
   formate + NAD(+) ⇌ NADH(2-) + CO(2)  (intracellular)

7. (S)-malate:NAD+ oxidoreductase, EC 1.1.1.299, 1.1.1.37, 1.1.1.38
   H(+) + NADH(2-) + oxaloacetate ⇌ NAD(+) + (S)-malate  (intracellular)
   Genes: MetaCyc_GIWZ_1224_MONOMER

8. 5,10-Methylenetetrahydrofolate:glycine hydroxymethyltransferase, EC 2.1.2.1
   (6R)-5,10-methylenetetrahydrofolate + H2O + glycine ⇌ L-serine + (6S)-5,6,7,8-tetrahydrofolate  (intracellular)
   Genes: LSA_09480 or MetaCyc_GIWZ_993_MONOMER

9. L-Serine:glyoxylate aminotransferase, EC 2.6.1.45
   L-serine + glyoxylate ⇌ glycine + 3-hydroxypyruvate  (intracellular)
   Genes: LSA_09480

10. 10-Formyltetrahydrofolate amidohydrolase, EC 3.5.1.10
   H2O + 10-formyltetrahydrofolate(2-) ⇌ H(+) + formate + (6S)-5,6,7,8-tetrahydrofolate  (intracellular)

11. ATP:(R)-glycerate 3-phosphotransferase, EC 2.7.1.31
   H(+) + 3-phospho-D-glycerate + ADP ⇌ D-glycerate + ATP  (intracellular)
   Genes: LSA_12900 or MetaCyc_GIWZ_1369_MONOMER

12. 2-Phosphoglycolate phosphohydrolase, EC 3.1.3.18
   H2O + 2-phosphonatoglycolate(3-) ⇌ glycolate + phosphate  (intracellular)
   Genes: MetaCyc_GIWZ_917_MONOMER